AGORA2 Escherichia coli PA7: Exchange/demand reaction
Organism: Escherichia coli PA7
570 reactions and 107 genes.

1. Demand for ATP, Cytosolic
   ATP + H2O => ADP + H+ + phosphate  (cytosol)
   MetaNetX MNXR892

2. DNA replication
   => DNA replication  (cytosol)
   Genes: ECPA7_RS20265 and ECPA7_RS00385 and ECPA7_RS00945 and ECPA7_RS15690 and ECPA7_RS19500 and unknown genes and (ECPA7_RS25590 or ECPA7_RS24595 or ECPA7_RS25595 or ECPA7_RS25230) and ECPA7_RS14085 and ECPA7_RS00930 and ECPA7_RS04390 and ECPA7_RS07315 and unknown genes and ECPA7_RS00935 and ECPA7_RS21845 and ECPA7_RS04240 and ECPA7_RS25970 and ECPA7_RS04460 and ECPA7_RS08195 and unknown genes

3. Protein biosynthesis
   => Protein biosynthesis  (cytosol)
   Genes: unknown gene and ECPA7_RS02855 and ECPA7_RS25815 and ECPA7_RS03440 and ECPA7_RS02885 and ECPA7_RS23640 and ECPA7_RS02965 and ECPA7_RS02840 and ECPA7_RS21825 and ECPA7_RS02775 and ECPA7_RS23645 and ECPA7_RS02875 and ECPA7_RS11775 and ECPA7_RS02915 and ECPA7_RS02860 and ECPA7_RS03105 and unknown gene and ECPA7_RS09255 and ECPA7_RS11780 and ECPA7_RS17845 and ECPA7_RS02600 and ECPA7_RS03640 and ECPA7_RS02850 and ECPA7_RS10995 and ECPA7_RS02835 and (ECPA7_RS0126485 or ECPA7_RS16335 or ECPA7_RS21205 or ECPA7_RS25965) and (ECPA7_RS24230 or ECPA7_RS05115) and ECPA7_RS15740 and ECPA7_RS10945 and ECPA7_RS19965 and unknown gene and ECPA7_RS11760 and ECPA7_RS02925 and ECPA7_RS11765 and ECPA7_RS06130 and ECPA7_RS03740 and ECPA7_RS08985 and ECPA7_RS04245 and ECPA7_RS02780 and ECPA7_RS02890 and ECPA7_RS02920 and ECPA7_RS03095 and ECPA7_RS03445 and ECPA7_RS11770 and ECPA7_RS07365 and ECPA7_RS02815 and ECPA7_RS12165 and ECPA7_RS02825 and ECPA7_RS25820 and ECPA7_RS00925 and ECPA7_RS02935 and ECPA7_RS02845 and ECPA7_RS02880 and ECPA7_RS02870 and ECPA7_RS18020 and ECPA7_RS02820 and ECPA7_RS09000 and (ECPA7_RS21210 or ECPA7_RS02910) and ECPA7_RS02900 and ECPA7_RS02830 and ECPA7_RS21920 and ECPA7_RS02805 and ECPA7_RS06845 and ECPA7_RS03635 and ECPA7_RS02865 and ECPA7_RS0126900 and ECPA7_RS19490 and unknown gene and ECPA7_RS23380 and ECPA7_RS0129460 and ECPA7_RS23635 and ECPA7_RS01510 and ECPA7_RS03100 and ECPA7_RS22610 and ECPA7_RS02810 and ECPA7_RS01515 and ECPA7_RS02895

4. RNA transcription
   => RNA transcription  (cytosol)
   Genes: ECPA7_RS08995 and ECPA7_RS00920 and unknown gene and ECPA7_RS07715 and unknown gene and ECPA7_RS03720 and ECPA7_RS06575 and unknown gene and ECPA7_RS03110 and ECPA7_RS04235 and ECPA7_RS02930 and ECPA7_RS04290 and ECPA7_RS03115

Boundary reactions, cytosol, leaves the system: 4-Hydroxy-benzyl alcohol; 5-deoxyribose; 5-Methylthio-D-ribose; S-Adenosyl-4-methylthio-2-oxobutanoate; glycolaldehyde; Hydroquinone; Sodium; Biotin; 5-Deoxyadenosine; glycine betaine; KDO(2)-lipid IV(A) with laurate; [ThiS protein].

Boundary reactions, cytosol, both ways: 4,5-dihydroxy-2,3-pentanedione; Produced biomass; Peptidoglycan polymer (n-1 subunits); 5,6-Dimethylbenzimidazole; Sulfur; Thiocarboxy-[ThiS protein].

Boundary reactions, extracellular space, both ways: 1,5-Diaminopentane; 1-hydroxy S-ibuprofen; 1-hydroxy S-ibuprofen-glucuronide; 1-OH-midazolam-glucuronide; 1-OH-midazolam; 2-Dehydro-3-deoxy-D-gluconate; 2-Demethylmenaquinone 8; 2-hydroxy-atorvastatin-acid / ortho-hydroxy-atorvastatin acid; 2-hydroxy-atorvastatin-acyl-glucuronide; 2-hydroxy-atorvastatin-lactone / ortho-hydroxy-atorvastatin lactone; 2-hydroxy-atorvastatin-lactone-glucuronide; 2-hydroxy-S-ibuprofen; 2-hydroxy S-ibuprofen-glucuronide; 2-Oxobutanoate; 2-Hydroxycarbamazepine; 2-Hydroxy Carbamazepine Glucuronide; 2-Hydroxymetronidazole; 2-Hydroxymetronidazole Glucuronide; L-dopa; 3-hydroxy S-ibuprofen; 3-hydroxy S-ibuprofen-glucuronide; 3-methoxy-acetaminophen; 3-Hydroxycarbamazepine; 3-Hydroxy Carbamazepine Glucuronide; 3-Hydroxydesloratadine; 3-Hydroxydesloratadine Glucuronide; 3-Hydroxy N-Desethylamiodarone (3-Hydroxy_MDEA) (M8); 3-Hydroxy N-Desethylamiodarone Glucuronide (3-Hydroxy_MDEA_Glc) (M15); 3-Hydroxymorphinan; 3-Hydroxymorphinan O-Glucuronide; 4-Aminobutanoate; 4-Aminobenzoate; 4-Dehydroxytempol; 4-Dehydroxytempol 1-O-Glucuronide; 4-OH-midazolam-glucuronide; 4-Hydroxydiclofenac; 4-Hydroxydiclofenac Glucuronide; 4-Hydroxybenzyl Ketoprofen; 4-Hydroxybenzyl Ketoprofen Glucuronide; 4-Hydroxy Levamisole (M1); 4-Hydroxy Levamisole Glucuronide; 4-Hydroxymethamphetamine; 4-Hydroxymethamphetamine Glucuronide; 4-Hydroxypropanolol; 4-Hydroxypropranolol Glucuronide; 4-Hydroxytriazolam; 4-Hydroxy Triazolam Glucuronide; 4-Hydroxyvoriconazole; 4-Hydroxyvoriconazole Glucuronide; 4-OH-midazolam; 5-Aminosalicylic Acid (Mesalamine); 5-Fluorouracil; 5-Methyltetrahydrofolate; 5-Hydroxy-Sulfapyridine; 5-Hydroxy-Sulfapyridine-O-Glucuronide; 5-hydroxy-fluvastatin; 5-hydroxy-fluvastatin-glucuronide; 6-beta-OH-gliclazide; 6-beta-OH-gliclazide-glucuronide; 6-hydroxy-fluvastatin; 6-hydroxy-fluvastatin-glucuronide; 7-Aminoclonazepam; 7-beta-OH-gliclazide; 7-beta-OH-gliclazide-glucuronide; 7-Dehydrochenodeoxycholate; 3alpha,12alpha-Dihydroxy-7-oxo-5beta-cholanate; 7-hydroxy-Efavirenz; 7-hydroxy-Efavirenz Glucuronide; 8,14-Dihydroxyefavirenz; 8,14-Dihydroxyefavirenz Glucuronide; 8-hydroxy-Efavirenz; 8-hydroxy-Efavirenz Glucuronide; chenodeoxycholate; L-cysteate(1-); N-Hydroxylated Phenacetin; N-Hydroxylated Phenacetin Glucuronide; R-6-Hydroxywarfarin; R-6-Hydroxywarfarin Glucuronate; R-7-Hydroxywarfarin; R-7-Hydroxy Warfarin Glucuronate; R-8-Hydroxywarfarin; R-8-Hydroxywarfarin Glucuronate; S-4-Hydroxywarfarin; S-4-Hydroxywarfarin Glucuronate; S-6-Hydroxywarfarin; S-6-Hydroxywarfarin Glucuronate; Acetate; N-Acetyl-5-Aminosalicylic Acid; Acetyl 4-Aminobenzoylglycine; Acetyl 4-Aminobenzoylglycine Glucuronide; Acetaldehyde; N-acetyl-D-glucosamine; N-Acetylisoniazid; acetaminophen/ paracetamol; Acetaminophen Glucuronide; Acetaminophen glucuronide; Adenosine; Adenosylcobalamin; 2-Oxoglutarate; D-alanine; L-alanine; L-alanyl-L-aspartate; L-alanyl-L-glutamine; L-alanyl-L-glutamate; L-alanylglycine; L-alanyl-L-histidine; L-alanyl-L-leucine; L-alanyl-L-threonine; Allantoin; 4-Hydroxyalprazolam; 4-Hydroxyalprazolam Glucuronide; Alpha-Hydroxyalprazolam; Alpha-Hydroxyalprazolam Glucuronide; Desmethylalfentanil (AM14); Desmethylalfentanil Glucuronide (AM14 Glucuronide); AM1c (cyclosporine); AM1c-glucuronide (cyclosporine); N-(4-Hydroxyphenyl)Propanamide (AM5); N-(4-Hydroxyphenyl)Propanamide Glucuronide (AM5 Glucuronide); Desmethylnoralfentanil (AM6); Desmethylnoralfentanil Glucuronide (AM6 Glucuronide); Amiodarone; Carboxylamiodarone (M12); Carboxylamiodarone Glucuronide (M19); Amiodarone Glucuronide (M16); 4-Aminobenzoylglycine; 4-Aminobenzoylglycine Glucuronide; Oxidation Product Of M3 M6; Amantadine M6 Glucuronide; 7-Amino Nitrozepam; L-arabinose; Arbutin; L-arginine; L-asparagine; arsenite; arsenate; L-aspartate; atorvastatin-acid; atorvastatin-acyl-glucuronide / G2; atorvastatin-ether-glucuronide -G1; atorvastatin-lactone; atorvastatin-lactone-ether-glucuronide / G3; (Bis-(P-Hydroxyphenyl)-Pyridyl-2-Methane; Bis-(P-Hydroxy-Phenyl)-Pyridyl-2-Methane Glucuronide; BILR 355; BILR M10; BILR M12; BILR M14; BILR M15; BILR M16.

Boundary reactions, extracellular space, both ways: BILR M7; Bosentan; Bosentan Glucuronide; Biotin; butanesulfonate; benzoate; Benzoic Acid Glucuronide; Benzamide; calcium(2+); S-carboxy ibuprofen; S-carboxy ibuprofen glucuronide; Cob(I)alamin; Cob(II)alamin; Carbamazepine; Carbamazepine Glucuronide; Cadmium; CD6168; CD6168 Glucuronide; L-cysteinylglycine; Chloramphenicol; Chloramphenicol 3-Glucuronide; Choline; Cholate; Citrate; Chloride; Celecoxib; Carboxycelecoxib; Carboxycelecoxib Glucuronide; Celecoxib Glucuronide; Clopidogrel Carboxylic Acid; Clopidogrel Acyl-Beta-D-Glucuronide; Carbon dioxide; Co2+; L-Carnitine; cerivastatin-M1; cerivastatin-M23; cytosine; crotonobetaine; Cu2+; cerivastatin-M1-glucuronide; cerivastatin-M23-glucuronide; Cyanate; Cytidine; Clonazepam; Deaminated Amiodarone (M5); Deaminated Amiodarone Glucuronide (M14); 2-deoxyadenosine; Diclofenac; Diclofenac Acyl Glucuronide; Deoxycytidine; Di-N-Desethylamiodarone (DDEA); Di-N-Desethylamiodarone Glucuronide Conjugate (DDEA_Glc); Desmethylastemizole; Desmethylastemozole Glucuronide; Gemcitabine; 2,2-Difluorodeoxyuridine; Deoxyguanosine; 2,3-dihydroxicinnamic acid; 3-(2,3-Dihydroxyphenyl)propanoate; Digoxin; Digoxin 16-Glucuronide; Deoxyinosine; Deleobuvir; Deleobuvir Glucuronide; Dimethylamine; Dimethyl sulfide; Dimethyl sulfoxide; 5-O-Desmethyl Donepezil; 6-O-Desmethyldonepezil; Donepezil Metabolite M11; Donepezil Metabolite M12; Donepezil Metabolite M13; Donepezil Metabolite M14; Donepezil Metabolite M9; Etravarine Dihydroxylated (M4, M5, M6); Etravarine Dihydroxylated Glucuronide; Dihydroxyvoriconazole; Dihydroxyvoriconazole Glucuronide; Dopamine; 2-deoxy-D-ribose; Deoxyuridine; Dextrorphan; Dextrorphan O-Glucuronide; Efavirenz; Efavirenz Glucuronide; Eltrombopag; Eltrombopag Glucuronide (M2); Eltrombopag M3 (Glucuronide Conjugate); Eltrombopag M4 (Glucuronide Conjugate); Estradiol c; 17beta-estradiol 3-glucosiduronic acid; Estriol c; 16-Glucuronide-estriol; Estrone cytosol; estrone 3-glucosiduronic acid; Ethanolamine; ethanesulfonate; Ethanol; Ezetimibe; Ezetimibe Glucuronide; formaldehyde; 5-Fluorocytosine; Fe2+; Fe3+; Ferrichrome; Folate; Formate; D-Fructose; D-Fructuronate; L-Fucose 1-phosphate; Fumarate; fluvastatin; fluvstatin-glucuronide; des-isopropyl-dihydro-fluvastatin-tetranor; des-isopropyl-dihydro-fluvastatin-tetranor-glucuronide; D-Glucose 6-phosphate; D-Galactose; D-Galactarate; D-Galactonate; galactitol; D-Galacturonate; D-Glucosamine; gamma-butyrobetaine; glucuronide-conjugate of 3-methoxy-acetaminophen; D-glucose; D-gluconate; D-glucarate(2-); D-glucuronate; L-glutamine; Galantamine; Galantamine Glucuronide; L-glutamate; Glycine; Glycyl-L-asparagine; Glycyl-L-aspartate; glycine betaine; Glycerol; Glycerol 3-phosphate; Gly-Cys; Glycyl-L-glutamine; Glycyl-L-glutamate; Glycylleucine; Glycyl-L-methionine; Glycylphenylalanine; Glycylproline; Glycyl-L-tyrosine; Gemfibrozil; Gemfibrozil 1-O-Beta-Glucuronide; Gemfibrozil M1 (4-Ring Hydroxylated Metabolite); Gemfibrozil M2 (Benzyl Alcohol Metabolite).

Boundary reactions, extracellular space, both ways: Gemfibrozil M3 (Benzoic Acid Metabolite); M3 Glucuronide; M2 Glucuronide; M1 Glucuronide; Guanosine; glucuronide-thiomethyl-acetaminophen conjugate; proton; Hydrogen; Water; Hexadecanoate (n-C16:0); hexanesulfonate; Hg2+; L-histidine; Hesperetin; Hesperetin 3,7-Diglucuronide; Hesperetin 3-O-Glucuronide (Aglycone Of Hesperidin); Hesperetin 3-O-Sulfate; Hesperetin 3-O-Glucuronide 7-Sulfate; Hesperetin 7-O-Glucuronide (Aglycone Of Hesperidin); Hesperetin 7-O-Sulfate; Hesperetin 7-O-Glucuronide 3-Sulfate; Hypoxanthine; ibuprofen-S; ibuprofen acyl glucuronide; L-Idonate; L-isoleucine; Indomethacin; Indomethacin Glucuronide; indole-3-acetate; Indole; Inosine; Indinavir; Indanyl Glucuronide M1; Isethionic acid; Isoniazid; Isosorbide 5-Mononitrate; Isosorbide 5-Mononitrate 2-Beta-D-Glucuronide; potassium; Ketoprofen (2-(3-Benzoylphenyl)Propionic Acid); Ketoprofen Glucuronide; D-lactate; L-lactate; Lactulose; Lactose; L-leucine; Losartan-E3174/ losartan-M6; Losartan; Losartan-N1-glucuronide; Losartan-M4 (glucuronide derivative); Losartan-N2-glucuronide / Losartan-M7; L-lysine; L-malate; Maltose; Maltohexaose; maltotriose; D-Mannose; D-Mannose 6-phosphate; mannotriose (beta-1,4); Midazolam; Midazolam Glucuronide; Midazolam-Glucuronide; Melibiose; methanol; D-Methionine; L-methionine; L-methionyl-L-alanine; L-methionine-R-sulfoxide; L-Methionine Sulfoxide; magnesium; Misonidazole; Misonidazole Glucuronide; Mn2+; D-Mannitol; 3-(n-Morpholino)Propanesulfonic Acid; Menaquinone 7; Menaquinone 8; Morphine; Morphine 3-Glucuronide; Morphine 6-Glucuronide; methanesulfonate; Metronidazole; Metronidazole Beta-D-Glucuronide; Sodium; Nicotinate; Nicotinamide; Nitrosochloramphenicol; Ammonium; NMN; Nitrite; Nitrate; Nisoldipine (M5); Nisoldipine (M5) Glucuronide; Norverapamil; Norverapamil Glucuronide; Nitrazepam, Benzalin, Neozepam; O2; octadecanoate (n-C18:0); O-Desmethylepigalantamine; O-Desmethylepigalantamine Glucuronide; O-Desmethylgalantamine; O-Desmethylgalantamine Glucuronide; Etravarine Monohydroxylated (M1, M2, M3); Etravarine Monohydroxylated Glucuronide (M7); P-Hydroxyphenobarbital; Phenobarbital O-Glucuronide; Ornithine; phenylacetate; Lead; p-Cresol; L-phenylalanine; Protoheme; p-hydroxyphenylpropionic acid; 3-(3-Hydroxyphenyl)Propionate Glucuronide; Phenacetin Glucuronide; hydrogenphosphate; Pimelate; (R)-Pantothenate; Propionate; Diphosphate; Phenylpropanoate; L-proline; Probenecid; Probenecid Acyl Beta-D-Glucuronide; Prontosil; Prontosil Glucuronide; Propranolol; Propranolol Glucuronide; Paroxetine Mi; Paroxetine Mii; Paroxetine Mii Glucuronide; Paroxetine Mi Glucuronide; Putrescine; pitavastatin; pitavastatin-glucuronide; pravastatin; pravastatin glucuronide; Pyridoxamine; Pyridoxal; Pyridoxine; Ubiquinone-8; R406; Lactam N-Glucuronide Of R406; R529; Glucuronide R529; R788 (Fostamatinib); Regorafenib; regorafenib-N-ß-glucuronide; Repaglinide; Repaglinide Acyl-Beta-D-Glucuronide; D-ribose.

Boundary reactions, extracellular space, both ways: Riboflavin; SKF 104557 (N-Despropyl Ropinirole); SKF 104557 Carbamyl Glucuronide; SKF 96990; SKF 96990 Glucuronide; Hydroxy Ropinirole; SKF 89124 Glucuronide; rosuvastatin; rosuvastatin-glucuronide; Salicin; Sb-611855 (Intermediate Of M3); Sb_Y (Intermediate Of M4); D-glucitol; SCH 488128; SCH 57871; SCH 57871 Glucuronide; selenate; selenite; D-serine; L-serine; Nw 1689 (N-Dealkylated Safinamide); Nw 1689 Acyl Glucuronide; Sulfathiazole; Sulfathiazole Glucuronide; Siroheme; simvastatin-acyl-glucuronide; 2-Sulfamoylacetylphenol; 2-Sulfamoylacetylphenol Glucuronide; simvastatin dihydroxy acid form; SN-38; SN38 glucuronide; sulfate; Spermidine; Sulfinpyrazone; Sulfinpyrazone Glucuronide; Sulfinpyrazone Sulfone; Sulfinpyrazone Sulfone Glucuronide; Sitagliptin; Sitagliptin M3 (Ether Glucuronide Conjugate Of A Hydroxylated Derivative); Sitagliptin M4 (N-Carbomyl Glucuronide Conjugate); Succinate; Sucrose; sulfoacetate; D-Tagaturonate; N-(2-Methyl-3-Chlorophenyl)-Anthranilic Acid; Taurine; Troglitazone; Troglitazone Glucuronide; 5,6,7,8-Tetrahydrofolate; Thiamin; L-threonine; thiomethyl-sulphoxide-conjugate-acetaminophen; Thymidine; Tolfenamic Acid; Tolfenamic Acid 1A; Tolfenamic Acid 1B; Tolfenamic Acid 1X; Tolfenamic Acid 2; Tolfenamic Acid 2A; Tolfenamic Acid 3; Tolfenamic Acid 4; N-(2-Hydroxymethyl-3-Chlorophenyl)-Anthranilic Acid; N-(2-Hydroxymethyl-3-Chloro-4-Hydroxyphenyl)-Anthranilic Acid; N-(2-Formyl-3-Chlorophenyl) Anthranilic Acid; N-(2-Methyl-3- Chloro-4-Hydroxyphenyl)-Anthranilic Acid; Tolfenamic Acid M4A; N-(2-Methyl-3-Chloro-5-Hydroxyphenyl)-Anthranilic Acid; Tolfenamic Acid M5A; Tolfenamic Acid M5B; N-(2-Carboxy-3-Chlorophenyl)-Anthranilic Acid; N-(2-Methyl-3-Chloro-4-Metoxyphenyl)-Anthranilic Acid; Telmisartan; Telmisartan Glucuronide; trimethylamine; thiomethyl-conjugate-acetaminophen; Trimethylamine N-oxide; Tolcapone; Tolcapone N-Acetyl Amino Metabolite; Tolcapone N-Acetyl Amino Glucuronide; Tolcapone Amine Derivative; Tolcapone Amine Glucuronide; Tolcapone 3-Beta-D-Glucuronide; Tempol 1-O-Glucuronide And 4-O-Glucoside; Tempol 4-O-Glucoside; Tempol 4-O-Glucuronide; Tempol Hydroxylamine; Trehalose; L-tryptophan; thiomethyl-sulphoxide-acetaminophen-glucuronide; thiosulfate(2-); tetradecanoate (n-C14:0); L-tyrosine; uracil; Uridine; L-valine; Xanthine; aldehydo-D-xylose; Zinc.